# De Novo Triacylglycerol Biosynthesis TG(i-20:0/i-24:0/i-16:0) (SMP0040701, PW041605)

Organism: Homo sapiens
Category: Metabolic

## Description
A triglyceride (TG, triacylglycerol, TAG, or triacylglyceride) is an ester derived from glycerol and three fatty acids. Triglycerides are the main constituents of body fat in humans and other animals, as well as vegetable fat. They are also present in the blood to enable the bidirectional transference of adipose fat and blood glucose from the liver, and are a major component of human skin oils. (Wikipedia) De novo biosynthesis of triglycerides is also known as the phosphatidic acid pathway, and it is mainly associated with the liver and adipose tissue. All membrane-localized enzymes are coloured dark green in the image. First, dihydroxyacetone phosphate (or glycerone phosphate) from glycolysis is used by the cytosolic enzyme glycerol-3-phosphate dehydrogenase [NAD(+)] to synthesize sn-glycerol 3-phosphate. Second, the mitochondrial outer membrane enzyme glycerol-3-phosphate acyltransferase esterifies an acyl-group to the sn-1 position of sn-glycerol 3-phosphate to form 1-acyl-sn-glycerol 3-phosphate (lysophosphatidic acid or LPA). The next three steps are localized to the endoplasmic reticulum membrane. The enzyme 1-acyl-sn-glycerol-3-phosphate acyltransferase converts LPA into phosphatidic acid (1,2-diacyl-sn-glycerol 3-phosphate) by esterifying an acyl-group to the sn-2 position of the glycerol backbone. Next, magnesium-dependent phosphatidate phosphatase catalyzes the conversion of phosphatidic acid into diacylglycerol. Last, the enzyme diacylglycerol O-acyltransferase synthesizes triacylglycerol from diacylglycerol and a fatty acyl-CoA.

## Steps
1. NADH + Dihydroxyacetone phosphate + Hydrogen Ion => NAD + Glycerol 3-phosphate; catalysed by Glycerol-3-phosphate dehydrogenase [NAD(+)], cytoplasmic (GPD1)
2. Isoeicosanoyl-CoA + Glycerol 3-phosphate => Coenzyme A + LPA(i-20:0/0:0); catalysed by Glycerol-3-phosphate acyltransferase 1, mitochondrial (GPAM)
3. Isotetracosanoyl-CoA + LPA(i-20:0/0:0) => Coenzyme A + PA(i-20:0/i-24:0); catalysed by 1-acyl-sn-glycerol-3-phosphate acyltransferase alpha (AGPAT1)
4. PA(i-20:0/i-24:0) + Water => DG(i-20:0/i-24:0/0:0) + Phosphate; catalysed by Phosphatidate phosphatase LPIN1 (LPIN1)
5. Isohexadecanoyl-CoA + DG(i-20:0/i-24:0/0:0) => Coenzyme A + TG(i-20:0/i-24:0/i-16:0); catalysed by Diacylglycerol O-acyltransferase 1 (DGAT1)

## Linked pathways
Glycolysis via Dihydroxyacetone phosphate

## Proteins
Glycerol-3-phosphate acyltransferase 1, mitochondrial (GPAM, Q9HCL2); Glycerol-3-phosphate dehydrogenase [NAD(+)], cytoplasmic (GPD1, P21695); 1-acyl-sn-glycerol-3-phosphate acyltransferase alpha (AGPAT1, Q99943); Diacylglycerol O-acyltransferase 1 (DGAT1, O75907); Phosphatidate phosphatase LPIN1 (LPIN1, Q14693)

## Metabolites
Coenzyme A; DG(i-20:0/i-24:0/0:0); Dihydroxyacetone phosphate; Glycerol 3-phosphate; Hydrogen Ion; Isoeicosanoyl-CoA; Isohexadecanoyl-CoA; Isotetracosanoyl-CoA; LPA(i-20:0/0:0); NAD; NADH; PA(i-20:0/i-24:0); Phosphate; TG(i-20:0/i-24:0/i-16:0); Water

## References
PMID 18238778, PMID 21873652, PMID 16214399, PMID 8944226, PMID 24549054, PMID 7772607, PMID 14702039, PMID 17974005